One subsystem of 469616.30 (emmamglass/Bacterial_Pathogens_GENRE_Database), a genome-scale metabolic model of Fusobacterium mortiferum ATCC 9817: 4 reactions and 12 genes.
The model file names no subsystems; reactions are grouped by the subsystem or pathway that their identifiers have in BiGG, VMH, KEGG or MetaCyc, so a group may be only a fragment of its pathway.
Identifiers like fmo:C4N19_13235 are KEGG genes, often of other species, which seem to stand in for this genome's matching genes.

reaction | equation | compartment | EC | gene rule | PMID
Sulfatide sulfohydrolase | Sulfatide + H2O <-> Sulfate + H+ + Cerebroside | cytosol | 3.1.6.1, 3.1.6.8 | fmo:C4N19_13235 or paej:H70737_17455 or nen:NCHU2750_53620 or brx:BH708_16510 or vir:X953_15095 | -
Acylneuraminyl hydrolase | Cerebroside + 5-acetamido-3,5-dideoxy-D-glycero-beta-D-galacto-non-2-ulopyranosonate <-> GM4 + H2O | cytosol | 3.2.1.18 | fmo:C4N19_02990 or fmo:C4N19_02995 | -
Digalactosylceramide galactohydrolase | Digalactosylceramide + H2O <-> beta D-Galactose + Cerebroside | cytosol | 3.2.1.22 | fmo:C4N19_07040 or fmo:C4N19_09615 | -
R06099 | LacCer + H2O <-> Glucocerebroside + alpha-D-Galactose | cytosol | 3.2.1.23 | psn:Pedsa_3402 or lrs:PX52LOC_03356 or fmo:C4N19_03960 | -

Subsystem: Sphingolipid metabolism